One subsystem of 142.3 (emmamglass/PATHGENN), a genome-scale metabolic model of Borrelia turicatae: 46 reactions and 35 genes.
The model file names no subsystems; reactions are grouped by the subsystem or pathway that their identifiers have in BiGG, VMH, KEGG or MetaCyc, so a group may be only a fragment of its pathway.
Identifiers like apb:SAR116_1362 are KEGG genes, often of other species, which seem to stand in for this genome's matching genes.

- APS + ATP => AppppA + Sulfate + H+ in the cytosol. APS:ATP adenylyltransferase (EC 2.7.7.53), encoded by apb:SAR116_1362.
- ATP + ADP => Phosphate + H+ + AppppA in the cytosol. ADP:ATP adenylyltransferase (EC 2.7.7.53), encoded by apb:SAR116_1362.
- GDP + trdrd <=> dGDP + H2O + trdox in the cytosol. 2'-Deoxyguanosine 5'-diphosphate:oxidized-thioredoxin (EC 1.17.4.1), encoded by bdu:BDU_1075 or bane:N187_A26 or pzi:CWO85_01355.
- Phosphoenolpyruvate + H+ + dGDP <=> dGTP + Pyruvate in the cytosol. dATP:pyruvate O2-phosphotransferase (EC 2.7.1.40), encoded by btu:BT0348.
- Phosphoenolpyruvate + GDP + H+ <=> Pyruvate + GTP in the cytosol. GTP:pyruvate 2-O-phosphotransferase (EC 2.7.1.40), encoded by btu:BT0348.
- Phosphoenolpyruvate + H+ + dADP <=> dATP + Pyruvate in the cytosol. dATP:pyruvate 2-O-phosphotransferase (EC 2.7.1.40), encoded by btu:BT0348.
- ATP + dADP <=> ADP + dATP in the cytosol. Dadp Phosphotransferase (EC 2.7.4.6), encoded by btu:BT0463.
- H2O + dGTP => PPi + 2 H+ + dGMP in the cytosol. 2'-Deoxyguanosine 5'-triphosphate diphosphohydrolase (EC 3.6.1.-, 3.6.1.19), encoded by btu:BT0247.
- dGMP + ATP + H+ <=> ADP + dGDP in the cytosol. Dgmp Phosphotransferase (EC 2.7.4.12, 2.7.4.8), encoded by btg:BTB_502p06140.
- ATP + dGDP <=> ADP + dGTP in the cytosol. Dgdp Phosphotransferase (EC 2.7.4.6), encoded by btu:BT0463.
- ADP + trdrd <=> dADP + H2O + trdox in the cytosol. 2'-Deoxyadenosine 5'-diphosphate:oxidized-thioredoxin (EC 1.17.4.1), encoded by bdu:BDU_1075 or bane:N187_A26 or pzi:CWO85_01355.
- ATP + H+ + dAMP <=> ADP + dADP in the cytosol. Atp:Damp Phosphotransferase (EC 2.7.4.11, 2.7.4.3), encoded by btu:BT0417.
- XTP + H2O => PPi + 2 H+ + XMP in the cytosol. XTP pyrophosphohydrolase (EC 3.6.1.-, 3.6.1.19, 3.6.1.66), encoded by btu:BT0247.
- IMP + H2O + NAD <=> XMP + NADH + H+ in the cytosol. IMP dehydrogenase (EC 1.1.1.205), encoded by egv:EGCR1_12365 or btu:BT0_B04.
- NH3 + ATP + XMP => GMP + PPi + AMP + 3 H+ in the cytosol. Gmp Synthetase (EC 6.3.4.1, 6.3.5.2), encoded by btu:BT0_B05.
- ATP + H+ + GMP <=> ADP + GDP in the cytosol. Guanylate Kinase (EC 2.7.4.8), encoded by btg:BTB_502p06140.
- H2O + ATP + L-Glutamine + XMP => PPi + AMP + L-Glutamate + 3 H+ + GMP in the cytosol. GMP synthase (EC 6.3.5.2), encoded by btu:BT0_B05.
- H2O + GTP => PPi + 2 H+ + GMP in the cytosol. GTP diphosphohydrolase (diphosphate-forming) (EC 3.6.1.19, 3.6.1.8), encoded by btu:BT0247.
- ADP + 2 H+ + Carbamoylphosphate => ATP + CO2 + NH3 in the cytosol. ATP:carbamate phosphotransferase (EC 2.7.2.2), encoded by btu:BT0843A.
- Adenine + PRPP => PPi + AMP + H+ in the cytosol. ADENPRIBOSYLTRAN-RXN (EC 2.4.2.7, 2.4.2.8), encoded by geo:Geob_1621 or btu:BT0421A or btu:BT0777 or syf:Synpcc7942_2454.
- PRPP + Guanine => PPi + H+ + GMP in the cytosol. Diphosphate 5-Phospho-Alpha-D-Ribosyltransferase (EC 2.4.2.22, 2.4.2.7, 2.4.2.8), encoded by geo:Geob_1621 or btu:BT0421A or btu:BT0777 or syf:Synpcc7942_2454.
- XAN + PRPP => PPi + H+ + XMP in the cytosol. Xmp:Pyrophosphate Phosphoribosyltransferase (EC 2.4.2.22, 2.4.2.8), encoded by geo:Geob_1621 or btu:BT0421A.
- PPi + APS => ATP + Sulfate in the cytosol. Sulfate Adenylyltransferase (EC 2.7.7.4), encoded by rpd:RPD_1153 or fsi:Flexsi_0312 or aol:S58_11700 or aar:Acear_2132 or ahu:A6A40_03165.
- ATP + APS <=> ADP + 3-phosphoadenylylsulfate + H+ in the cytosol. Adenylylsulfate Kinase (EC 2.7.1.25), encoded by rpd:RPD_1153 or fsi:Flexsi_0312 or aol:S58_11700 or aar:Acear_2132 or ahu:A6A40_03165.
- ATP => cAMP + PPi + H+ in the cytosol. Adenylate Cyclase, Nucleus (EC 4.6.1.1), encoded by bof:FQV39_14950 or btu:BT0723 or slr:L21SP2_2607 or rbm:TEF_07415 or sulr:B649_05835.
- H2O + cAMP => AMP + H+ in the cytosol. Adenosine 3',5'-Phosphate 5'-Nucleotidohydrolase, Nucleus (EC 3.1.4.17, 3.1.4.53), encoded by ccoh:SAMEA4530647_0482.
- GTP => cGMP + PPi + H+ in the cytosol. Guanylate Cyclase, Nucleus (EC 4.6.1.1, 4.6.1.2), encoded by bof:FQV39_14950 or btu:BT0723 or slr:L21SP2_2607 or rbm:TEF_07415 or sulr:B649_05835.
- ATP + GTP <=> Guanosine 5'-triphosphate,3'-diphosphate + AMP + 2 H+ in the cytosol. Gtp Diphosphokinase (EC 2.7.6.5), encoded by btu:BT0198.
- H2O + Guanosine 5'-triphosphate,3'-diphosphate => Phosphate + H+ + Guanosine 3',5'-bis(diphosphate) in the cytosol. Guanosine-5'-Triphosphate,3'-Diphosphate Pyrophosphatase (EC 3.6.1.11, 3.6.1.40), encoded by tcm:HL41_06670.
- Guanosine 3',5'-bis(diphosphate) + H2O => PPi + GDP in the cytosol. Guanosine-3',5'-bis(diphosphate) 3'-pyrophosphohydrolase (EC 3.1.7.2), encoded by btu:BT0198.
- H2O + H+ + Adenine <=> NH3 + HYXN in the cytosol. Adenine aminohydrolase (EC 3.5.4.2), encoded by btu:BT0_B07.
- HYXN + PRPP => PPi + H+ + IMP in the cytosol. Hypoxanthine Phosphoribosyltransferase (EC 2.4.2.8), encoded by geo:Geob_1621 or btu:BT0421A.
- L-Aspartate + GTP + IMP => Adenylosuccinate + Phosphate + GDP + 2 H+ in the cytosol. ADENYLOSUCCINATE-SYNTHASE-RXN (EC 6.3.4.4), encoded by btu:BT0421B.
- Adenylosuccinate <=> AMP + Fumarate in the cytosol. 6-N-(1,2-dicarboxyethyl)AMP AMP-lyase (EC 4.3.2.2), encoded by btu:BT0421C.
- SAICAR <=> AICAR + Fumarate in the cytosol. 6-N-(1,2-Dicarboxyethyl)Amp Amp-Lyase (EC 4.3.2.2), encoded by btu:BT0421C.
- 5-Amino-4-imidazolecarboxyamide + PRPP => AICAR + PPi + H+ in the cytosol. 1-(5'-Phosphoribosyl)-5-Amino-4-Imidazolecarboxamide:Pyrophosphate Phosphoribosyltransferase (EC 2.4.2.7), encoded by btu:BT0777 or syf:Synpcc7942_2454.
- Deoxyadenosine + ATP <=> dAMP + ADP + H+ in the cytosol. ATP:deoxyadenosine 5'-phosphotransferase (EC 2.7.1.76), encoded by bpak:X966_01185.
- Adenosine + ATP => ADP + AMP + H+ in the cytosol. ADENOSINE-KINASE-RXN (EC 2.7.1.20, 2.7.1.74), encoded by bpak:X966_01185.
- ATP + AMP + H+ <=> 2 ADP in the cytosol. Adenylokinase (EC 2.7.4.3), encoded by btu:BT0417.
- ATP + IDP <=> ADP + ITP in the cytosol. ATP:IDP phosphotransferase (EC 2.7.4.6), encoded by btu:BT0463.
- ITP + H2O => PPi + 2 H+ + IMP in the cytosol. Inosine 5'-triphosphate pyrophosphohydrolase (EC 3.6.1.-, 3.6.1.19, 3.6.1.8), encoded by btu:BT0247.
- =>. ATP:ADP phosphatransferase, encoded by btu:BT0463. Closed in the default model.
- ATP + GDP <=> ADP + GTP in the cytosol. Gdp Phosphotransferase (EC 2.7.4.6), encoded by btu:BT0463.
- dIDP + ATP <=> dITP + ADP in the cytosol. Atp:Didp Phosphotransferase (EC 2.7.4.6), encoded by btu:BT0463.
- dITP + H2O => dIMP + PPi + 2 H+ in the cytosol. 2'-Deoxyinosine-5'-triphosphate pyrophosphohydrolase (EC 3.6.1.-, 3.6.1.19), encoded by btu:BT0247.
- H2O + ATP => ADP + Phosphate + H+ in the cytosol. 3.6.4.9-RXN (EC 3.6.1.15, 3.6.1.3, 3.6.1.5), encoded by ges:VT84_08615.

Subsystem: Purine metabolism